# Polyketide sugar unit biosynthesis - Selenomonas sp. oral taxon 136
KEGG pathway selo00523
Organism: Selenomonas sp. oral taxon 136 (Prokaryotes > Bacteria > other Bacillota > Selenomonas)
Projected from a reference pathway through KEGG orthologs, so not all of it need apply to this organism.
Class: Metabolism > Metabolism of terpenoids and polyketides

dTDP-L-Rha biosynthesis, Glc-1P => dTDP-L-Rha (module M00793, complete in this genome)
1. D-Glucose 1-phosphate => dTDP-glucose. dTTP + D-Glucose 1-phosphate <=> Diphosphate + dTDP-glucose (R02328, EC 2.7.7.24). Catalysed by glucose-1-phosphate thymidylyltransferase: AXE86_09545.
2. dTDP-glucose => dTDP-4-oxo-6-deoxy-D-glucose. dTDP-glucose <=> dTDP-4-oxo-6-deoxy-D-glucose + H2O (R06513, EC 4.2.1.46). Catalysed by dTDP-glucose 4,6-dehydratase: AXE86_01260.
3. dTDP-4-oxo-6-deoxy-D-glucose <=> dTDP-4-dehydro-beta-L-rhamnose (R06514, EC 5.1.3.13). Catalysed by dTDP-4-dehydrorhamnose 3,5-epimerase: AXE86_09550.
4. dTDP-4-dehydro-beta-L-rhamnose => dTDP-L-rhamnose. dTDP-L-rhamnose + NADP+ <=> dTDP-4-dehydro-beta-L-rhamnose + NADPH + H+ (R02777, EC 1.1.1.133). Catalysed by dTDP-4-dehydrorhamnose reductase: AXE86_07560.

Modules complete in this genome
* dTDP-L-Rha biosynthesis, Glc-1P => dTDP-L-Rha (M00793)
